A KEGG organism pathway
Organism: Mesomycoplasma conjunctivae (Prokaryotes > Bacteria > Mycoplasmatota > Mesomycoplasma)
Genes are placed on KEGG's reference pathway by orthology. The organism may not use every step.
Only part of this genome's gene assignments is listed here.

Reactions
* 2-Oxoglutarate => Succinyl-CoA. 2-Oxoglutarate + CoA + NAD+ <=> Succinyl-CoA + CO2 + NADH + H+ (R08549, EC 1.2.1.105). Catalysed by dihydrolipoyl dehydrogenase: pdhD (MCJ_000700), pdhD-1 (MCJ_005300).
* 2-Oxoadipate => Glutaryl-CoA. 2-Oxoadipate + CoA + NAD+ <=> Glutaryl-CoA + CO2 + NADH + H+ (R01933, EC 1.2.1.-). Catalysed by dihydrolipoyl dehydrogenase: pdhD, pdhD-1.
* Pyruvate => Acetyl-CoA. Pyruvate + CoA + NAD+ <=> Acetyl-CoA + CO2 + NADH + H+ (R00209, EC 1.2.1.104). Catalysed by pyruvate dehydrogenase E1 component subunit alpha: pdhA (MCJ_000670); pyruvate dehydrogenase E1 component subunit beta: pdhB (MCJ_000680); dihydrolipoyl dehydrogenase: pdhD, pdhD-1; pyruvate dehydrogenase E2 component (dihydrolipoyllysine-residue acetyltransferase): pdhC (MCJ_000690).
* 3-Methyl-2-oxobutanoic acid => 2-Methylpropanoyl-CoA. 3-Methyl-2-oxobutanoic acid + CoA + NAD+ <=> 2-Methylpropanoyl-CoA + CO2 + NADH + H+ (R01210, EC 1.2.1.25). Catalysed by dihydrolipoyl dehydrogenase: pdhD, pdhD-1.
* (S)-3-Methyl-2-oxopentanoic acid => (S)-2-Methylbutanoyl-CoA. (S)-3-Methyl-2-oxopentanoic acid + CoA + NAD+ <=> (S)-2-Methylbutanoyl-CoA + CO2 + NADH + H+ (R03171, EC 1.2.1.25). Catalysed by dihydrolipoyl dehydrogenase: pdhD, pdhD-1.
* 4-Methyl-2-oxopentanoate => 3-Methylbutanoyl-CoA. 4-Methyl-2-oxopentanoate + CoA + NAD+ <=> 3-Methylbutanoyl-CoA + CO2 + NADH + H+ (R01651, EC 1.2.1.25). Catalysed by dihydrolipoyl dehydrogenase: pdhD, pdhD-1.

The pathway described above: 2-Oxocarboxylic acid metabolism - Mesomycoplasma conjunctivae
KEGG pathway mco01210
Class: Pathway map

Modules complete in this genome
* Pyruvate oxidation, pyruvate => acetyl-CoA (M00307)
